One subsystem of Path2Models BMID000000141754, a genome-scale metabolic model of Aliivibrio salmonicida (strain LFI1238): 15 reactions and 13 genes.
The model assigns no subsystems; reactions are grouped by the KEGG pathway of their KEGG reaction, so a group may be only a fragment of its pathway. Arrows are two-way because the pipeline did not curate directions.

reaction | equation | compartment | EC | gene rule | PMID
L-aspartate:oxygen oxidoreductase | H(+) + hydrogen peroxide + Iminoaspartate <=> dioxygen + L-aspartate(1-) | intracellular | 1.4.3.16 | VSAL_I2532 | -
L-aspartate:NADP+ oxidoreductase (deaminating) | H(+) + H(+) + Iminoaspartate + NADPH <=> L-aspartate(1-) + NADP(+) | intracellular | 1.4.1.21 | VSAL_I2532 | -
L-aspartate:NAD+ oxidoreductase (deaminating) | H(+) + H(+) + NADH(2-) + Iminoaspartate <=> L-aspartate(1-) + NAD(+) | intracellular | 1.4.1.21 | VSAL_I2532 | -
deamido-NAD+:ammonia ligase (AMP-forming) | H(+) + diphosphate(3-) + AMP + NAD(+) <=> NH4(+) + ATP + deamido-NAD(2-) | intracellular | 6.3.1.5, 6.3.5.1 | VSAL_II0607 | -
ATP:nicotinamide-nucleotide adenylyltransferase | H(+) + nicotinate beta-D-ribonucleotide + ATP <=> diphosphate(3-) + deamido-NAD(2-) | intracellular | 2.7.7.1, 2.7.7.18 | VSAL_II0608 | -
Deamido-NAD+:L-glutamine amido-ligase (AMP-forming) | H2O + ATP + deamido-NAD(2-) + L-glutamine zwitterion <=> H(+) + diphosphate(3-) + AMP + NAD(+) + L-glutamate | intracellular | 6.3.1.5, 6.3.5.1 | VSAL_II0607 | -
ATP:nicotinamide-nucleotide adenylyltransferase | H(+) + ATP + beta-nicotinamide D-ribonucleotide <=> diphosphate(3-) + NAD(+) | intracellular | 2.7.7.1, 2.7.7.18 | VSAL_II0608 | -
ATP:NAD+ 2'-phosphotransferase | H(+) + NADP(+) + ADP <=> ATP + NAD(+) | intracellular | 2.7.1.23 | VSAL_I2474 or VSAL_I2890 or VSAL_II0623 or VSAL_II0624 | -
NADPH:NAD+ oxidoreductase | NADPH + NAD(+) <=> NADH(2-) + NADP(+) | intracellular | 1.6.1.1, 1.6.1.2 | VSAL_I2890 or VSAL_II0623 or VSAL_II0624 or VSAL_I2474 | -
Nicotinate-nucleotide:pyrophosphate phosphoribosyltransferase (carboxylating) | 2 H(+) + 5-phosphoribosyl diphosphate + quinolinate(2-) <=> diphosphate(3-) + CO(2) + nicotinate beta-D-ribonucleotide | intracellular | 2.4.2.19 | VSAL_I2628 | -
Nicotinate D-ribonucleotide phosphohydrolase | nicotinate beta-D-ribonucleotide + H2O <=> beta-D-ribosylnicotinate + phosphate | intracellular | 3.1.3.5 | VSAL_I0800 or VSAL_I2509 or VSAL_II0450 | -
Nicotinate D-ribonucleoside:orthophosphate ribosyltransferase | H(+) + nicotinate + alpha-D-ribose 1-phosphate(2-) <=> beta-D-ribosylnicotinate + phosphate | intracellular | 2.4.2.1 | VSAL_II0457 | -
glycerone phosphate:iminosuccinate alkyltransferase (cyclizing) | Iminoaspartate + glycerone phosphate <=> 2 H2O + quinolinate(2-) + phosphate | intracellular | 2.5.1.72 | VSAL_I1901 | -
Nicotinamide ribonucleotide phosphohydrolase | H2O + beta-nicotinamide D-ribonucleotide <=> beta-nicotinamide D-riboside + phosphate | intracellular | 3.1.3.5 | VSAL_I0800 or VSAL_I2509 or VSAL_II0450 | -
N-Ribosylnicotinamide:orthophosphate ribosyltransferase | H(+) + nicotinamide + alpha-D-ribose 1-phosphate(2-) <=> beta-nicotinamide D-riboside + phosphate | intracellular | 2.4.2.1 | VSAL_II0457 | -

Genes: VSAL_I2532, VSAL_I1901, VSAL_I2628, VSAL_I0800, VSAL_I2509, VSAL_II0450, VSAL_II0457, VSAL_II0608, VSAL_II0607, VSAL_I2474, VSAL_I2890, VSAL_II0623, VSAL_II0624

Subsystem: Nicotinate and nicotinamide metabolism